A KEGG organism pathway
Organism: Haemophilus influenzae PittGG (nontypeable) (Prokaryotes > Bacteria > other Gammaproteobacteria > Haemophilus)
The steps and any description are KEGG's general ones. This genome's genes are matched to them by orthology.
Only part of this genome's gene assignments is listed here.

[Reactions]
- Palmitoyl-CoA => Hexadecanoic acid. Palmitoyl-CoA + H2O <=> CoA + Hexadecanoic acid (R01274, EC 3.1.2.20). Catalysed by acyl-CoA thioesterase II: CGSHiGG_02920.

The pathway described above: Biosynthesis of unsaturated fatty acids - Haemophilus influenzae PittGG (nontypeable)
KEGG pathway hiq01040
Class: Metabolism > Lipid metabolism
